One subsystem of AGORA2 Enterococcus faecium VRE 108, a genome-scale metabolic model of Enterococcus faecium VRE 108, version 2.01: 5 reactions and 5 genes.

1. Hydroxymethylglutaryl CoA synthase, EC 2.3.3.10
   Coenzyme A + proton + Hydroxymethylglutaryl-CoA ⇌ Acetoacetyl-CoA + Acetyl-CoA + Water  (cytosol)
   Genes: SM5_RS12075
   MetaNetX MNXR100660

2. Mevalonate Kinase (ATP) Cytosol
   ATP + (R)-mevalonate → (R)-5-phosphonatomevalonate(3-) + ADP + proton  (cytosol)
   Genes: SM5_RS04910
   MetaNetX MNXR3507

3. Phosphomevalonate Kinase, Cytosol
   (R)-5-phosphonatomevalonate(3-) + ATP → (R)-5-Diphosphomevalonate + ADP  (cytosol)
   Genes: SM5_RS04900
   MetaNetX MNXR69766

4. Diphosphomevalonate Decarboxylase, Cytosol
   (R)-5-Diphosphomevalonate + ATP → ADP + Carbon dioxide + Isopentenyl diphosphate + hydrogenphosphate  (cytosol)
   Genes: SM5_RS04905
   MetaNetX MNXR68753

5. Isopentenyl-Diphosphate D-Isomerase, EC 5.3.3.2
   Isopentenyl diphosphate ⇌ Dimethylallyl diphosphate  (cytosol)
   Genes: SM5_RS04895
   Rhea 23287; KEGG R01123; MetaNetX MNXR100796

Subsystem: Squalene and cholesterol synthesis